AGORA2 Enterococcus faecalis B4008: Plant polysaccharide degradation
Organism: Enterococcus faecalis B4008
3 reactions.

- 2 H2O + Kestose (2 fru, 1 glc inulin-type fructo-oligosaccharide) -> 2 D-Fructose + D-glucose in the extracellular space. Beta-2-1 fructan degradation, extracellular (EC 3.2.1.65), no gene assigned.
- 4 H2O + Kestopentaose (4 fru, 1 glc inulin-type fructo-oligosaccharide) -> 4 D-Fructose + D-glucose in the extracellular space. Beta-2-1 fructan degradation, extracellular (EC 3.2.1.65), no gene assigned.
- 3 H2O + Kestotetraose (3 fru, 1 glc inulin-type fructo-oligosaccharide) -> 3 D-Fructose + D-glucose in the extracellular space. Beta-2-1 fructan degradation, extracellular (EC 3.2.1.65), no gene assigned.